Cardiolipin Biosynthesis CL(i-12:0/i-12:0/i-20:0/25:0) (SMP0431655)

Organism: Mus musculus
Category: Metabolite Pathway / Metabolic

Summary
Cardiolipin (CL) is an important component of the inner mitochondrial membrane where it constitutes about 20% of the total lipid composition. It is essential for the optimal function of numerous enzymes that are involved in mitochondrial energy metabolism (Wikipedia). Cardiolipin biosynthesis occurs mainly in the mitochondria, but there also exists an alternative synthesis route for CDP-diacylglycerol that takes place in the endoplasmic reticulum. This second route may supplement this pathway. All membrane-localized enzymes are coloured dark green in the image. First, dihydroxyacetone phosphate (or glycerone phosphate) from glycolysis is used by the cytosolic enzyme glycerol-3-phosphate dehydrogenase [NAD(+)] to synthesize sn-glycerol 3-phosphate. Second, the mitochondrial outer membrane enzyme glycerol-3-phosphate acyltransferase esterifies an acyl-group to the sn-1 position of sn-glycerol 3-phosphate to form 1-acyl-sn-glycerol 3-phosphate (lysophosphatidic acid or LPA). Third, the enzyme 1-acyl-sn-glycerol-3-phosphate acyltransferase converts LPA into phosphatidic acid (PA or 1,2-diacyl-sn-glycerol 3-phosphate) by esterifying an acyl-group to the sn-2 position of the glycerol backbone. PA is then transferred to the inner mitochondrial membrane to continue cardiolipin synthesis. Fourth, magnesium-dependent phosphatidate cytidylyltransferase catalyzes the conversion of PA into CDP-diacylglycerol. Fifth, CDP-diacylglycerol--glycerol-3-phosphate 3-phosphatidyltransferase synthesizes phosphatidylglycerophosphate (PGP). Sixth, phosphatidylglycerophosphatase and protein-tyrosine phosphatase dephosphorylates PGP to form phosphatidylglycerol (PG). Last, cardiolipin synthase catalyzes the synthesis of cardiolipin by transferring a phosphatidyl group from a second CDP-diacylglycerol to PG. It requires a divalent metal cation cofactor.

Reactions among these elements
1. Dihydroxyacetone phosphate + NADH => Glycerol 3-phosphate + NAD; catalyst: Glycerol-3-phosphate dehydrogenase [NAD(+)], cytoplasmic (Gpd1)
2. Isododecanoyl-CoA + Glycerol 3-phosphate => Coenzyme A + LysoPA(i-12:0/0:0); catalyst: Glycerol-3-phosphate acyltransferase
3. LysoPA(i-12:0/0:0) + Isododecanoyl-CoA => PA(i-12:0/i-12:0) + Coenzyme A; catalyst: 1-Acyl-sn-glycerol-3-phosphate acyltransferase epsilon
4. Cytidine triphosphate + PA(i-12:0/i-12:0) => Pyrophosphate + CDP-DG(i-12:0/i-12:0); catalyst: Phosphatidate cytidylyltransferase 2
5. CDP-DG(i-12:0/i-12:0) + Glycerol 3-phosphate => PGP(i-12:0/i-12:0) + Cytidine monophosphate; catalyst: CDP-diacylglycerol--glycerol-3-phosphate 3-phosphatidyltransferase, mitochondrial

Proteins
Glycerol-3-phosphate dehydrogenase [NAD(+)], cytoplasmic (Gpd1, P13707); Glycerol-3-phosphate dehydrogenase [NAD(+)], cytoplasmic (Gpd1, Q5DTS5); 1-Acyl-sn-glycerol-3-phosphate acyltransferase epsilon (Agpat5, Q9D1E8); 1-acyl-sn-glycerol-3-phosphate acyltransferase epsilon (Agpat5, Q8CGN6); Phosphatidate cytidylyltransferase 2 (Cds2, Q99L43); Phosphatidate cytidylyltransferase 2 (Cds2, Q6NSU1); CDP-diacylglycerol--glycerol-3-phosphate 3-phosphatidyltransferase, mitochondrial (Pgs1, Q8BHF7); CDP-diacylglycerol--glycerol-3-phosphate 3-phosphatidyltransferase, mitochondrial (Pgs1, Q8R4R7); Phosphatidylglycerophosphatase and protein-tyrosine phosphatase 1 (Ptpmt1, Q66GT5); Phosphatidylglycerophosphatase and protein-tyrosine phosphatase 1 (Ptpmt1, Q9D622); Glycerol-3-phosphate acyltransferase; Cardiolipin synthase

Genes in the diagram
Gpam, Crls1

Metabolites
CDP-DG(i-12:0/i-12:0); Coenzyme A; Cytidine monophosphate; Cytidine triphosphate; Dihydroxyacetone phosphate; Glycerol 3-phosphate; Hydrogen Ion; Isododecanoyl-CoA; LysoPA(i-12:0/0:0); NAD; NADH; PA(i-12:0/i-12:0); PG(16:0/16:0); PGP(i-12:0/i-12:0); Phosphate; Pyrophosphate; Water

References
PMID 3027100, PMID 3755721, PMID 3015943, PMID 1721057, PMID 16682971, PMID 16141072